superpathway of chorismate metabolism in Bacteroides caccae
Subsystem of 47678.0 (lanl/friendlyNets), a genome-scale metabolic model of Bacteroides caccae. It holds 4 reactions and 3 genes.
The model file names no subsystems; reactions are grouped by the subsystem or pathway that their identifiers have in BiGG, VMH, KEGG or MetaCyc, so a group may be only a fragment of its pathway.

- 1-4-Dihydroxy-2-naphthoate + Farnesylfarnesylgeraniol => 2-Demethylmenaquinol 8 + CO2 + PPi in the cytosol. 1,4-dihydroxy-2-naphthoate octaprenyltransferase (EC 2.5.1.74), encoded by QQT79115.1.
- S-Adenosyl-L-methionine + 2-Demethylmenaquinol 8 <=> S-Adenosyl-homocysteine + H+ + Menaquinol 8 in the cytosol. S-adenosylmethione:2-demthylmenaquinole methyltransferase (menaquinone 8) (EC 2.1.1.163), encoded by QQT77653.1.
- H2O + GTP => Formate + H+ + 7,8-Dihydroneopterin 3'-triphosphate in the cytosol. GTP 7,8-8,9-dihydrolase (EC 3.5.4.16), encoded by QQT77847.1.
- S-Adenosyl-L-methionine + 2-Octaprenyl-3-methyl-5-hydroxy-6-methoxy-1,4-benzoquinone => S-Adenosyl-homocysteine + H+ + Ubiquinol-8 in the cytosol. 5-demethylubiquinone-8 methyltransferase (EC 2.1.1.64), no gene assigned.